One subsystem of AGORA2 Staphylococcus aureus M0035, a genome-scale metabolic model of Staphylococcus aureus M0035, version 2.01: 12 reactions and 9 genes.

- 5-amino-1-(5-phospho-D-ribosyl)imidazole + H2O => 4-Amino-5-hydroxymethyl-2-methylpyrimidine + glycolaldehyde + 0.5 O2 + phosphate in the cytosol. 4-amino-5-hydroxymethyl-2-methylpyrimidine synthetase, no gene assigned.
- 4-Amino-5-hydroxymethyl-2-methylpyrimidine + ATP => 4-Amino-2-methyl-5-phosphomethylpyrimidine + ADP + H+ in the cytosol. hydroxymethylpyrimidine kinase (ATP) (EC 2.7.1.49), encoded by SWG_RS12165.
- 4-Amino-2-methyl-5-phosphomethylpyrimidine + ATP => 2-Methyl-4-amino-5-hydroxymethylpyrimidine diphosphate + ADP in the cytosol. phosphomethylpyrimidine kinase (EC 2.7.4.7), encoded by 1157006.3.1596_18.peg.
- 2-Methyl-4-amino-5-hydroxymethylpyrimidine diphosphate + 4-Methyl-5-(2-phosphoethyl)-thiazole + H+ => Diphosphate + Thiamin monophosphate in the cytosol. thiamine-phosphate diphosphorylase (EC 2.5.1.3), encoded by SWG_RS12155.
- H2O + Thiamin monophosphate => phosphate + Thiamin in the cytosol. Thiamin Phosphatase (EC 3.1.3.1, 3.1.3.100, 3.1.3.2), no gene assigned.
- ATP + Thiamin => AMP + H+ + Thiamine diphosphate in the cytosol. Thiamin Pyrophosphokinase (Ec 2.7.6.2), encoded by SWG_RS07525.
- H2O + Thiamin => 4-Amino-5-hydroxymethyl-2-methylpyrimidine + 4-Methyl-5-(2-hydroxyethyl)-thiazole + H+ in the cytosol. thiaminase (EC 3.5.99.2), encoded by SWG_RS12170.
- 4-Methyl-5-(2-hydroxyethyl)-thiazole + ATP => 4-Methyl-5-(2-phosphoethyl)-thiazole + ADP + H+ in the cytosol. hydroxyethylthiazole kinase (EC 2.7.1.50), encoded by SWG_RS12160.
- 2-Methyl-4-amino-5-hydroxymethylpyrimidine diphosphate + 4-Methyl-5-[2-(phosphonooxy)ethyl]-1,3-thiazole-2-carboxylate + 2 H+ <=> CO2 + Diphosphate + Thiamin monophosphate in the cytosol. Thiamine-phosphate diphosphorylase, encoded by 1157006.3.1594_5.peg.
- 5-amino-1-(5-phospho-D-ribosyl)imidazole + H2O + NAD+ => 4-Amino-2-methyl-5-phosphomethylpyrimidine + 2 Formate + 3 H+ + NADH in the cytosol. 4-amino-2-methyl-5-phosphomethylpyrimidine synthetase, no gene assigned.
- Adenylyl-[ThiS protein] + S-sulfanylcysteine-[IscS protein] + NADPH <=> AMP + HS-[IscS protein] + NADP+ + Thiocarboxy-[ThiS protein] in the cytosol. tRNA uracil 4-sulfurtransferase, encoded by 1157006.3.1235_21.peg.
- ATP + L-cysteine + 1-deoxy-D-xylulose 5-phosphate + L-tyrosine => 4-Hydroxy-benzyl alcohol + 4-Methyl-5-(2-phosphoethyl)-thiazole + L-alanine + AMP + CO2 + H2O + H+ + Diphosphate in the cytosol. thiazole phosphate synthesis, encoded by unknown gene and SWG_RS09790 and unknown genes.

Subsystem: Thiamine metabolism